Reactions with no subsystem in an organism or community that the file does not name (part 1 of 4)
Subsystem of GCM_P1_P3 (itsamit/GCM), a genome-scale metabolic model of an organism or community that the file does not name. It holds 640 reactions and 469 genes.

- Biomass <-> in the cytosol. EX_cpd11416_b, no gene assigned.
- H+ <-> in the extracellular space. EX_cpd00067_b, no gene assigned.
- H2O <-> in the extracellular space. EX_cpd00001_b, no gene assigned.
- Cu2+ <-> in the extracellular space. EX_cpd00058_b, no gene assigned.
- NH3 <-> in the extracellular space. EX_cpd00013_b, no gene assigned.
- L-Arginine <-> in the extracellular space. EX_cpd00051_b, no gene assigned.
- Ornithine <-> in the extracellular space. EX_cpd00064_b, no gene assigned.
- Glycerol <-> in the extracellular space. EX_cpd00100_b, no gene assigned.
- L-Methionine -> in the extracellular space. EX_cpd00060_b, no gene assigned. Closed in the default model.
- Zn2+ <-> in the extracellular space. EX_cpd00034_b, no gene assigned.
- D-Glucose <-> in the extracellular space. EX_cpd00027_b, no gene assigned.
- L-Alanine -> in the extracellular space. EX_cpd00035_b, no gene assigned. Closed in the default model.
- D-Alanine -> in the extracellular space. EX_cpd00117_b, no gene assigned. Closed in the default model.
- Mg <-> in the extracellular space. EX_cpd00254_b, no gene assigned.
- Acetoacetate -> in the extracellular space. EX_cpd00142_b, no gene assigned. Closed in the default model.
- L-Lactate -> in the extracellular space. EX_cpd00159_b, no gene assigned. Closed in the default model.
- L-Lysine <-> in the extracellular space. EX_cpd00039_b, no gene assigned.
- Phosphate <-> in the extracellular space. EX_cpd00009_b, no gene assigned.
- L-Proline -> in the extracellular space. EX_cpd00129_b, no gene assigned. Closed in the default model.
- fe3 <-> in the extracellular space. EX_cpd10516_b, no gene assigned.
- Co2+ <-> in the extracellular space. EX_cpd00149_b, no gene assigned.
- HYXN -> in the extracellular space. EX_cpd00226_b, no gene assigned. Closed in the default model.
- Sulfate <-> in the extracellular space. EX_cpd00048_b, no gene assigned.
- O2 <-> in the extracellular space. EX_cpd00007_b, no gene assigned.
- CO2 -> in the extracellular space. EX_cpd00011_b, no gene assigned. Closed in the default model.
- Cl- <-> in the extracellular space. EX_cpd00099_b, no gene assigned.
- Ca2+ <-> in the extracellular space. EX_cpd00063_b, no gene assigned.
- Mn2+ <-> in the extracellular space. EX_cpd00030_b, no gene assigned.
- K+ <-> in the extracellular space. EX_cpd00205_b, no gene assigned.
- H2O + N-Acyl-L-aspartate <-> L-Aspartate + Carboxylic in the c0ml. N-Acyl-L-aspartate amidohydrolase (EC 3.5.1.15), encoded by fig|6666666.1000594.peg.2459 or fig|6666666.1000594.peg.2460 or fig|6666666.1000594.peg.39.
- gly-asp-L + H2O <-> Glycine + L-Aspartate in the c0ml. aminopeptidase (EC 3.4.13.18), encoded by fig|6666666.1000594.peg.1934 or fig|6666666.1000594.peg.1577 or fig|6666666.1000594.peg.1949 or fig|6666666.1000594.peg.2319 or fig|6666666.1000594.peg.2121.
- Gly-Phe + H2O <-> L-Phenylalanine + Glycine in the c0ml. Gly-Phe aminopeptidase (EC 3.4.11.2), encoded by fig|6666666.1000594.peg.1577 or fig|6666666.1000594.peg.1934 or fig|6666666.1000594.peg.1949 or fig|6666666.1000594.peg.2121 or fig|6666666.1000594.peg.2319.
- L-alanylglycine + H2O <-> L-Alanine + Glycine in the c0ml. aminopeptidase (EC 3.4.13.18), encoded by fig|6666666.1000594.peg.1577 or fig|6666666.1000594.peg.1934 or fig|6666666.1000594.peg.1949 or fig|6666666.1000594.peg.2121 or fig|6666666.1000594.peg.2319.
- Gly-Tyr + H2O <-> Glycine + L-Tyrosine in the c0ml. Gly-Try aminopeptidase (EC 3.4.11.2), encoded by fig|6666666.1000594.peg.1934 or fig|6666666.1000594.peg.1577 or fig|6666666.1000594.peg.1949 or fig|6666666.1000594.peg.2121 or fig|6666666.1000594.peg.2319.
- Gly-Gln + H2O <-> Glycine + L-Glutamine in the c0ml. aminopeptidase (EC 3.4.13.18), encoded by fig|6666666.1000594.peg.1577 or fig|6666666.1000594.peg.1934 or fig|6666666.1000594.peg.1949 or fig|6666666.1000594.peg.2121 or fig|6666666.1000594.peg.2319.
- Gly-Cys + H2O <-> Glycine + L-Cysteine in the c0ml. Gly-Cys aminopeptidase (EC 3.4.11.2), encoded by fig|6666666.1000594.peg.1934 or fig|6666666.1000594.peg.1577 or fig|6666666.1000594.peg.1949 or fig|6666666.1000594.peg.2121 or fig|6666666.1000594.peg.2319.
- gly-glu-L + H2O <-> L-Glutamate + Glycine in the c0ml. methionyl aminopeptidase, encoded by fig|6666666.1000594.peg.1934 or fig|6666666.1000594.peg.1577 or fig|6666666.1000594.peg.1949 or fig|6666666.1000594.peg.2319 or fig|6666666.1000594.peg.2121.
- 10-Formyltetrahydrofolate + ATP + L-Glutamate -> 10-Formyl-THF-L-glutamate + ADP + Phosphate + H+ in the c0ml. 10-Formyltetrahydrofolate:L-glutamate ligase (ADP-forming) (EC 6.3.2.12, 6.3.2.17), encoded by fig|6666666.1000594.peg.2293 and fig|6666666.1000594.peg.2293.
- ala-L-glu-L + H2O <-> L-Glutamate + L-Alanine in the c0ml. methionyl aminopeptidase, encoded by fig|6666666.1000594.peg.1934 or fig|6666666.1000594.peg.1577 or fig|6666666.1000594.peg.1949 or fig|6666666.1000594.peg.2121 or fig|6666666.1000594.peg.2319.
- 4-Hydroxy-L-glutamate + 2-Oxoglutarate <-> 4-Hydroxy-2-oxoglutarate + L-Glutamate in the c0ml. 4-Hydroxy-L-glutamate:2-oxoglutarate aminotransferase (EC 2.6.1.23), encoded by fig|6666666.1000594.peg.1539.
- ATP + L-Glutamate + H+ <-> L-Glutamyl 1-phosphate + ADP in the c0ml. ATP:L-glutamate 1-phosphotransferase (EC 2.7.2.13), encoded by fig|6666666.1000594.peg.2150.
- 0.246697 L-Arginine + 0.0160207 dGTP + 0.00309647 Mg + 0.219088 L-Glutamine + 0.00309647 Zn2+ + 0.00309647 Riboflavin + 0.427934 L-Alanine + 0.00309647 Spermidine + 0.00309647 Putrescine + 0.010648 phosphatidylethanolamine + 0.00309647 NAD + 0.00309647 Ca2+ + 0.00309647 K+ + 0.00309647 Menaquinone + 0.179456 L-Serine + 0.50987 Glycine + 0.0792636 L-Histidine + 0.010648 Dianteisoheptadecanoylphosphatidylglycerol + 40.1102 ATP + 0.0160207 dCTP + 0.00309647 5-Methyltetrahydrofolate + 0.0160207 TTP + 0.00309647 TPP + 0.00309647 FAD + 0.00309647 Heme + 0.00309647 Calomide + 0.0472019 L-Tryptophan + 0.154519 L-Phenylalanine + 0.0250106 Bactoprenyl + 0.00309647 10-Formyltetrahydrofolate + 0.010648 Diisoheptadecanoylphosphatidylglycerol + 0.200831 L-Asparagine + 0.00309647 fe3 + 0.241799 L-Isoleucine + 0.00309647 Cl- + 0.00309647 2-Demethylmenaquinone + 0.127801 L-Methionine + 0.00309647 Tetrahydrofolate + RNA + 0.010648 Isoheptadecanoylcardiolipin (B. + 0.0908319 UTP + 0.0160207 dATP + 0.211073 L-Threonine + 35.5403 H2O + 0.00309647 Siroheme + 0.00309647 NADP + DNA + 0.285438 L-Lysine + 0.00309647 ACP + 0.200831 L-Aspartate + 0.010648 Phosphatidylglycerol + 0.010648 Diisoheptadecanoylphosphatidylethanolamine + 0.00309647 Co2+ + 0.00309647 Cu2+ + 0.0841036 CTP + 0.375389 L-Leucine + 0.352233 L-Valine + 0.00309647 Pyridoxal + 0.0761465 L-Cysteine + 0.00309647 GSH + 0.010648 Dianteisoheptadecanoylphosphatidylethanolamine + 0.00309647 Mn2+ + 0.00309647 Sulfate + 0.00309647 Ubiquinone-8 + 0.00309647 Fe2+ + 0.00309647 S-Adenosyl-L-methionine + 0.00309647 CoA + 0.0250106 core oligosaccharide lipid A + 0.0250106 Peptidoglycan polymer (n subunits) + 0.184355 L-Proline + 0.010648 Anteisoheptadecanoylcardiolipin (B. + 0.135407 GTP + 0.010648 Stearoylcardiolipin (B. + 0.219088 L-Glutamate + Protein + 0.120677 L-Tyrosine -> Biomass + 0.484601 PPi + 39.9969 Phosphate + 0.0250106 Peptidoglycan polymer (n-1 subunits) + 0.00309647 Dimethylbenzimidazole + 40 ADP + 40 H+ + 0.00309647 apo-ACP + 0.00309647 Cobinamide in the c0ml. GramNegativeBiomass auto biomass, no gene assigned.
- Prenol-45n teichoic acid-glucose substituted + Peptidoglycan polymer (n-1 subunits) <-> glycerol teichoic acid (n=45), linked, glucose substituted + H+ + Undecaprenylphosphate in the c0ml. Teichoic acid (glucose substituted) export (EC 3.6.3.40), encoded by unknown gene and fig|6666666.1000594.peg.2389.
- Prenol-45n teichoic + Peptidoglycan polymer (n-1 subunits) <-> glycerol teichoic acid (n=45), linked, unsubstituted + H+ + Undecaprenylphosphate in the c0ml. Teichoic acid (unsubstituted) export (EC 3.6.3.40), encoded by unknown gene and fig|6666666.1000594.peg.2389.
- Prenol-45n teichoic acid-alanine substituted + Peptidoglycan polymer (n-1 subunits) <-> glycerol teichoic acid (n=45), linked, D-ala substituted + H+ + Undecaprenylphosphate in the c0ml. Teichoic acid (D-alanine substituted) export (EC 3.6.3.40), encoded by fig|6666666.1000594.peg.2389 and unknown gene.
- Undecaprenyl-diphospho-N-acetylmuramoyl--N-acetylglucosamine-L-ala-D-glu-meso-2-6-diaminopimeloyl-D-ala-D-ala + Peptidoglycan polymer (n-1 subunits) <-> Bactoprenyl + Peptidoglycan polymer (n subunits) in the c0ml. Peptidoglycan subunit synthesis, encoded by fig|6666666.1000594.peg.1425.
- ala-L-Thr-L + H2O <-> L-Threonine + L-Alanine in the c0ml. methionyl aminopeptidase, encoded by fig|6666666.1000594.peg.1577 or fig|6666666.1000594.peg.1934 or fig|6666666.1000594.peg.1949 or fig|6666666.1000594.peg.2319 or fig|6666666.1000594.peg.2121.
- Ala-Gln + H2O <-> L-Alanine + L-Glutamine in the c0ml. aminopeptidase (EC 3.4.13.18), encoded by fig|6666666.1000594.peg.1577 or fig|6666666.1000594.peg.1934 or fig|6666666.1000594.peg.1949 or fig|6666666.1000594.peg.2319 or fig|6666666.1000594.peg.2121.
- ala-L-asp-L + H2O <-> L-Alanine + L-Aspartate in the c0ml. aminopeptidase (EC 3.4.13.18), encoded by fig|6666666.1000594.peg.1934 or fig|6666666.1000594.peg.1577 or fig|6666666.1000594.peg.1949 or fig|6666666.1000594.peg.2121 or fig|6666666.1000594.peg.2319.
- Ala-His + H2O <-> L-Alanine + L-Histidine in the c0ml. aminopeptidase (EC 3.4.13.18), encoded by fig|6666666.1000594.peg.1934 or fig|6666666.1000594.peg.1577 or fig|6666666.1000594.peg.1949 or fig|6666666.1000594.peg.2121 or fig|6666666.1000594.peg.2319.
- met-L-ala-L + H2O + H+ <-> L-Alanine + L-Methionine in the c0ml. methionyl aminopeptidase, encoded by fig|6666666.1000594.peg.1934 or fig|6666666.1000594.peg.1577 or fig|6666666.1000594.peg.1949 or fig|6666666.1000594.peg.2319 or fig|6666666.1000594.peg.2121.
- Gly-Met + H2O <-> Glycine + L-Methionine in the c0ml. aminopeptidase (EC 3.4.13.18), encoded by fig|6666666.1000594.peg.1577 or fig|6666666.1000594.peg.1934 or fig|6666666.1000594.peg.1949 or fig|6666666.1000594.peg.2121 or fig|6666666.1000594.peg.2319.
- Gly-Leu + H2O <-> Glycine + L-Leucine in the c0ml. Gly-Leu aminopeptidase (EC 3.4.11.2), encoded by fig|6666666.1000594.peg.1577 or fig|6666666.1000594.peg.1934 or fig|6666666.1000594.peg.1949 or fig|6666666.1000594.peg.2121 or fig|6666666.1000594.peg.2319.
- gly-asn-L + H2O <-> Glycine + L-Asparagine in the c0ml. methionyl aminopeptidase, encoded by fig|6666666.1000594.peg.1577 or fig|6666666.1000594.peg.1934 or fig|6666666.1000594.peg.1949 or fig|6666666.1000594.peg.2121 or fig|6666666.1000594.peg.2319.
- H2O + 2 NAD + L-Histidinol <-> 2 NADH + 3 H+ + L-Histidine in the c0ml. L-Histidinol:NAD+ oxidoreductase (EC 1.1.1.23), encoded by fig|6666666.1000594.peg.1344.
- ATP + L-Tyrosine + L-Cysteine + 1-deoxy-D-xylulose5-phosphate -> 4-Hydroxy-benzylalcohol + H2O + CO2 + PPi + AMP + L-Alanine + 2 H+ + 4-Methyl-5--2-phosphoethyl-thiazole in the c0ml. thiazole phosphate synthesis, encoded by unknown genes and fig|6666666.1000594.peg.1020 and fig|6666666.1000594.peg.74 and (fig|6666666.1000594.peg.1798 or fig|6666666.1000594.peg.1712) and unknown gene.
- NAD + 4-Hydroxy-benzylalcohol -> p-Hydroxybenzaldehyde + NADH + H+ in the c0ml. 4-hydroxy-benzyl-alcohol dehydrogenase, encoded by unknown gene.
- fa6 + ATP + CoA -> AMP + fa6coa + PPi in the c0ml. FACOAL160(ISO) (EC 6.2.1.3), encoded by fig|6666666.1000594.peg.342 or fig|6666666.1000594.peg.1510 or fig|6666666.1000594.peg.901 or fig|6666666.1000594.peg.1900 or fig|6666666.1000594.peg.1320 or fig|6666666.1000594.peg.2392.
- 14-methyl-pentadecanoyl-ACP + CoA + 2 H+ <-> fa6coa + ACP in the c0ml. 14-methyl-pentadecanoyl-ACP:[acyl-carrier-protein] transferase (EC 2.3.1.0), encoded by fig|6666666.1000594.peg.2362.
- Myristoyl-ACP + CoA <-> Myristoyl-CoA + ACP in the c0ml. Acyl carrier protein acetyltransferase, encoded by fig|6666666.1000594.peg.2362.
- Octodecanoyl-ACP + CoA + H+ <-> strcoa + ACP in the c0ml. stearyl-ACP:[acyl-carrier-protein] transferase (EC 2.3.1.3), encoded by fig|6666666.1000594.peg.2362.
- CoA + 2 H+ + 13-methyl-tetra-decanoyl-ACP <-> fa3coa + ACP in the c0ml. 13-methyl-tetra-decanoyl-ACP:[acyl-carrier-protein] transferase (EC 2.3.1.0), encoded by fig|6666666.1000594.peg.2362.
- 2-Methylbutyryl-CoA + ACP <-> 2-methylbutyryl-ACP + CoA + H+ in the c0ml. 2-methylbutanoyl-CoA:[acyl-carrier-protein] transferase (EC 2.3.1.0), encoded by fig|6666666.1000594.peg.2362.
- Malonyl-acyl-carrierprotein- + 2-methylbutyryl-ACP -> 4-methyl-3-oxo-hexanoyl-ACP + CO2 + ACP in the c0ml. 4-methyl-3-oxo-hexanoyl-ACP:malonyl-[acyl-carrier-protein] C-acyltransferase (decarboxylating) (EC 2.3.1.0), encoded by fig|6666666.1000594.peg.2365 and fig|6666666.1000594.peg.2363.
- Isobutyryl-CoA + ACP <-> isobutyryl-ACP + CoA + H+ in the c0ml. 2-methylpropionyl-CoA:[acyl-carrier-protein] transferase (EC 2.3.1.0), encoded by fig|6666666.1000594.peg.2362.
- Malonyl-acyl-carrierprotein- + isobutyryl-ACP -> 4-methyl-3-oxo-pentanoyl-ACP + CO2 + ACP in the c0ml. 2-methylpropionyl-ACP:malonyl-[acyl-carrier-protein] C-acyltransferase (decarboxylating) (EC 2.3.1.0), encoded by fig|6666666.1000594.peg.2363 and fig|6666666.1000594.peg.2365.
- 14-methyl-hexa-decanoyl-ACP + CoA + 2 H+ <-> fa12coa + ACP in the c0ml. 14-methyl-hexa-decanoyl-ACP:[acyl-carrier-protein] transferase (EC 2.3.1.0), encoded by fig|6666666.1000594.peg.2362.
- fa12coa + Glycerol-3-phosphate -> 1-anteisoheptadecanoyl-sn-glycerol 3-phosphate + CoA in the c0ml. anteisoheptadecanoyl-glycerol-3-phosphate O-acyltransferase (EC 2.3.1.15), encoded by unknown gene.
- fa12coa + 1-anteisoheptadecanoyl-sn-glycerol 3-phosphate -> CoA + H+ + 1,2-dianteisoheptadecanoyl-sn-glycerol 3-phosphate in the c0ml. anteisoheptadecanoyl-1-acylglycerol-3-phosphate O-acyltransferase (EC 2.3.1.51), encoded by unknown gene.
- 1,2-dianteisoheptadecanoyl-sn-glycerol 3-phosphate + CTP <-> CDP-1,2-dianteisoheptadecanoylglycerol + PPi + H+ in the c0ml. anteisoheptadecanoyl-phosphatidate cytidylyltransferase (EC 2.7.7.41), encoded by fig|6666666.1000594.peg.195.
- Glycerol-3-phosphate + CDP-1,2-dianteisoheptadecanoylglycerol <-> Dianteisoheptadecanoylphosphatidylglycerophosphate + CMP in the c0ml. anteisoheptadecanoyl-CDPdiacylglycerol:sn-glycerol-3-phosphate 3-phosphatidyltransferase (EC 2.7.8.5), encoded by fig|6666666.1000594.peg.153.
- Dianteisoheptadecanoylphosphatidylglycerophosphate + H2O -> Dianteisoheptadecanoylphosphatidylglycerol + H+ + Phosphate in the c0ml. anteisoheptadecanoyl-Phosphatidylglycerophosphate phosphohydrolase (EC 3.1.3.27), encoded by unknown gene.
- 2 Dianteisoheptadecanoylphosphatidylglycerol -> Anteisoheptadecanoylcardiolipin (B. + Glycerol in the c0ml. anteisoheptadecanoyl-cardiolipin synthase, encoded by unknown gene.
- L-Serine + CDP-1,2-dianteisoheptadecanoylglycerol -> Dianteisoheptadecanoylphosphatidylserine + 2 H+ + CMP in the c0ml. anteisoheptadecanoyl-CDPdiacylglycerol-serine O-phosphatidyltransferase (EC 2.7.8.8), encoded by unknown gene.
- Dianteisoheptadecanoylphosphatidylserine + 2 H+ -> Dianteisoheptadecanoylphosphatidylethanolamine + CO2 in the c0ml. anteisoheptadecanoyl-phosphatidylserine decarboxylase (EC 4.1.1.65), encoded by unknown gene.
- 12-methyl-tetra-decanoyl-ACP + CoA + 2 H+ <-> fa4coa + ACP in the c0ml. 12-methyl-tetra-decanoyl-ACP:[acyl-carrier-protein] transferase (EC 2.3.1.0), encoded by fig|6666666.1000594.peg.2362.
- CoA + 2 H+ + 12-methyl-tridecanoyl-ACP <-> fa1coa + ACP in the c0ml. 12-methyl-tridecanoyl-ACP:[acyl-carrier-protein] transferase (EC 2.3.1.0), encoded by fig|6666666.1000594.peg.2362.
- 15-methyl-hexa-decanoyl-ACP + CoA + 2 H+ <-> fa11coa + ACP in the c0ml. 15-methyl-hexa-decanoyl-ACP:[acyl-carrier-protein] transferase (EC 2.3.1.0), encoded by fig|6666666.1000594.peg.2362.
- 1-isoheptadecanoyl-sn-glycerol 3-phosphate + fa11coa -> H+ + 1,2-diisoheptadecanoyl-sn-glycerol 3-phosphate + CoA in the c0ml. isoheptadecanoyl-1-acylglycerol-3-phosphate O-acyltransferase (EC 2.3.1.51), encoded by unknown gene.
- 1,2-diisoheptadecanoyl-sn-glycerol 3-phosphate + CTP <-> PPi + H+ + CDP-1,2-diisoheptadecanoylglycerol in the c0ml. isoheptadecanoyl-phosphatidate cytidylyltransferase (EC 2.7.7.41), encoded by fig|6666666.1000594.peg.195.
- CDP-1,2-diisoheptadecanoylglycerol + Glycerol-3-phosphate <-> Diisoheptadecanoylphosphatidylglycerophosphate + CMP in the c0ml. isoheptadecanoyl-CDPdiacylglycerol:sn-glycerol-3-phosphate 3-phosphatidyltransferase (EC 2.7.8.5), encoded by fig|6666666.1000594.peg.153.
- Diisoheptadecanoylphosphatidylglycerophosphate + H2O -> Diisoheptadecanoylphosphatidylglycerol + Phosphate + H+ in the c0ml. isoheptadecanoyl-Phosphatidylglycerophosphate phosphohydrolase (EC 3.1.3.27), encoded by unknown gene.
- 2 Diisoheptadecanoylphosphatidylglycerol -> Isoheptadecanoylcardiolipin (B. + Glycerol in the c0ml. isoheptadecanoyl-cardiolipin synthase, encoded by unknown gene.
- L-Serine + CDP-1,2-diisoheptadecanoylglycerol -> Diisoheptadecanoylphosphatidylserine + 2 H+ + CMP in the c0ml. isoheptadecanoyl-CDPdiacylglycerol-serine O-phosphatidyltransferase (EC 2.7.8.8), encoded by unknown gene.
- Diisoheptadecanoylphosphatidylserine + 2 H+ -> Diisoheptadecanoylphosphatidylethanolamine + CO2 in the c0ml. isoheptadecanoyl-phosphatidylserine decarboxylase (EC 4.1.1.65), encoded by unknown gene.
- Glycerol-3-phosphate + fa11coa -> 1-isoheptadecanoyl-sn-glycerol 3-phosphate + CoA in the c0ml. isoheptadecanoyl-glycerol-3-phosphate O-acyltransferase (EC 2.3.1.15), encoded by unknown gene.
- Isovaleryl-CoA + ACP <-> CoA + H+ + isovaleryl-ACP in the c0ml. 3-methylbutanoyl-CoA:[acyl-carrier-protein] transferase (EC 2.3.1.0), encoded by fig|6666666.1000594.peg.2362.
- isovaleryl-ACP + Malonyl-acyl-carrierprotein- -> 5-methyl-3-oxo-hexanoyl-ACP + CO2 + ACP in the c0ml. 3-methylbutanoyl-ACP:malonyl-[acyl-carrier-protein] C-acyltransferase (decarboxylating) (EC 2.3.1.0), encoded by fig|6666666.1000594.peg.2363 and fig|6666666.1000594.peg.2365.
- ACP + Myristoyl-ACP + 2 NADP + CO2 + H2O -> 2 NADPH + Dodecanoyl-ACP + Malonyl-acyl-carrierprotein- + 2 H+ in the c0ml. fatty-acyl-ACP synthase (n-C14:0ACP), mitochondrial, encoded by unknown gene.
- Malonyl-acyl-carrierprotein- + 7-methyl-octanoyl-ACP -> CO2 + 9-methyl-3-oxo-decanoyl-ACP + ACP in the c0ml. 7-methyl-octanoyl-ACP:malonyl-[acyl-carrier-protein] C-acyltransferase (decarboxylating) (EC 2.3.1.0), encoded by fig|6666666.1000594.peg.2363 and fig|6666666.1000594.peg.2365.
- 9-methyl-3-oxo-decanoyl-ACP + H+ + NADPH -> 9-methyl-3-hydroxy-decanoyl-ACP + NADP in the c0ml. 9-methyl-3-oxo-decanoyl-ACP:NADP+ oxidoreductase (EC 1.1.1.0), encoded by unknown gene.
- 9-methyl-3-hydroxy-decanoyl-ACP -> 9-methyl-trans-dec-2-enoyl-ACP + H2O in the c0ml. 9-methyl-3-hydroxy-decanoyl-ACP hydro-lyase (EC 4.2.1.0), encoded by unknown gene.
- 9-methyl-trans-dec-2-enoyl-ACP + H+ + NADH -> 9-methyl-decanoyl-ACP + NAD in the c0ml. 9-methyl-trans-dec-2-enoyl-ACP:NAD+ oxidoreductase (A-specific) (EC 1.3.1.0), encoded by unknown gene.
- 9-methyl-decanoyl-ACP + Malonyl-acyl-carrierprotein- -> 11-methyl-3-oxo-dodecanoyl-ACP + CO2 + ACP in the c0ml. 9-methyl-decanoyl-ACP:malonyl-[acyl-carrier-protein] C-acyltransferase (decarboxylating) (EC 2.3.1.0), encoded by fig|6666666.1000594.peg.2365 and fig|6666666.1000594.peg.2363.
- NADPH + 11-methyl-3-oxo-dodecanoyl-ACP + H+ -> 11-methyl-3-hydroxy-dodecanoyl-ACP + NADP in the c0ml. 11-methyl-3-oxo-dodecanoyl-ACP:NADP+ oxidoreductase (EC 1.1.1.0), encoded by unknown gene.
- 11-methyl-3-hydroxy-dodecanoyl-ACP -> 11-methyl-trans-dodec-2-enoyl-ACP + H2O in the c0ml. 11-methyl-3-hydroxy-dodecanoyl-ACP hydro-lyase (EC 4.2.1.0), encoded by unknown gene.
- NADPH + H+ + 11-methyl-trans-dodec-2-enoyl-ACP -> NADP + 11-methyl-dodecanoyl-ACP in the c0ml. 11-methyl-trans-dodec-2-enoyl-ACP:NADP+ oxidoreductase (A-specific) (EC 1.3.1.0), encoded by unknown gene.
- 11-methyl-dodecanoyl-ACP + Malonyl-acyl-carrierprotein- -> 13-methyl-3-oxo-tetra-decanoyl-ACP + CO2 + ACP in the c0ml. 11-methyl-dodecanoyl-ACP:malonyl-[acyl-carrier-protein] C-acyltransferase (decarboxylating) (EC 2.3.1.0), encoded by fig|6666666.1000594.peg.2365 and fig|6666666.1000594.peg.2363.
- 13-methyl-3-oxo-tetra-decanoyl-ACP + H+ + NADPH -> 13-methyl-3-hydroxy-tetra-decanoyl-ACP + NADP in the c0ml. 13-methyl-3-oxo-tetra-decanoyl-ACP:NADP+ oxidoreductase (EC 1.1.1.0), encoded by unknown gene.
- 13-methyl-3-hydroxy-tetra-decanoyl-ACP -> 13-methyl-trans-tetra-dec-2-enoyl-ACP + H2O in the c0ml. 13-methyl-3-hydroxy-tetra-decanoyl-ACP hydro-lyase (EC 4.2.1.0), encoded by unknown gene.
- 13-methyl-trans-tetra-dec-2-enoyl-ACP + H+ + NADPH -> 13-methyl-tetra-decanoyl-ACP + NADP in the c0ml. 13-methyl-trans-tetra-dec-2-enoyl-ACP:NADP+ oxidoreductase (A-specific) (EC 1.3.1.0), encoded by unknown gene.
- 13-methyl-tetra-decanoyl-ACP + Malonyl-acyl-carrierprotein- -> 15-methyl-3-oxo-hexa-decanoyl-ACP + CO2 + ACP in the c0ml. 13-methyl-tetra-decanoyl-ACP:malonyl-[acyl-carrier-protein] C-acyltransferase (decarboxylating) (EC 2.3.1.0), encoded by fig|6666666.1000594.peg.2363 and fig|6666666.1000594.peg.2365.
- H+ + 15-methyl-3-oxo-hexa-decanoyl-ACP + NADPH -> 15-methyl-3-hydroxy-hexa-decanoyl-ACP + NADP in the c0ml. 15-methyl-3-oxo-hexa-decanoyl-ACP:NADP+ oxidoreductase (EC 1.1.1.0), encoded by unknown gene.
- 15-methyl-3-hydroxy-hexa-decanoyl-ACP -> 15-methyl-trans-hexa-dec-2-enoyl-ACP + H2O in the c0ml. 15-methyl-3-hydroxy-hexa-decanoyl-ACP hydro-lyase (EC 4.2.1.0), encoded by unknown gene.
- 15-methyl-trans-hexa-dec-2-enoyl-ACP + H+ + NADPH -> 15-methyl-hexa-decanoyl-ACP + NADP in the c0ml. 15-methyl-trans-hexa-dec-2-enoyl-ACP:NADP+ oxidoreductase (A-specific) (EC 1.3.1.0), encoded by unknown gene.
- 6-methyl-octanoyl-ACP + Malonyl-acyl-carrierprotein- -> 8-methyl-3-oxo-decanoyl-ACP + CO2 + ACP in the c0ml. 6-methyl-octanoyl-ACP:malonyl-[acyl-carrier-protein] C-acyltransferase (decarboxylating) (EC 2.3.1.0), encoded by fig|6666666.1000594.peg.2363 and fig|6666666.1000594.peg.2365.
- NADPH + H+ + 8-methyl-3-oxo-decanoyl-ACP -> NADP + 8-methyl-3-hydroxy-decanoyl-ACP in the c0ml. 8-methyl-3-oxo-decanoyl-ACP:NADP+ oxidoreductase (EC 1.1.1.0), encoded by unknown gene.
- 8-methyl-3-hydroxy-decanoyl-ACP -> 8-methyl-trans-dec-2-enoyl-ACP + H2O in the c0ml. 8-methyl-3-hydroxy-decanoyl-ACP hydro-lyase (EC 4.2.1.0), encoded by unknown gene.
- H+ + 8-methyl-trans-dec-2-enoyl-ACP + NADPH -> 8-methyl-decanoyl-ACP + NADP in the c0ml. 8-methyl-trans-dec-2-enoyl-ACP:NADP+ oxidoreductase (A-specific) (EC 1.3.1.0), encoded by unknown gene.
- 8-methyl-decanoyl-ACP + Malonyl-acyl-carrierprotein- -> 10-methyl-3-oxo-dodecanoyl-ACP + CO2 + ACP in the c0ml. 8-methyl-decanoyl-ACP:malonyl-[acyl-carrier-protein] C-acyltransferase (decarboxylating) (EC 2.3.1.0), encoded by fig|6666666.1000594.peg.2365 and fig|6666666.1000594.peg.2363.
- H+ + 10-methyl-3-oxo-dodecanoyl-ACP + NADPH -> 10-methyl-3-hydroxy-dodecanoyl-ACP + NADP in the c0ml. 10-methyl-3-oxo-dodecanoyl-ACP:NADP+ oxidoreductase (EC 1.1.1.0), encoded by unknown gene.
- 10-methyl-3-hydroxy-dodecanoyl-ACP -> H2O + 10-methyl-trans-dodec-2-enoyl-ACP in the c0ml. 10-methyl-3-hydroxy-dodecanoyl-ACP hydro-lyase (EC 4.2.1.0), encoded by unknown gene.
- 10-methyl-trans-dodec-2-enoyl-ACP + NADH + H+ -> NAD + 10-methyl-dodecanoyl-ACP in the c0ml. 10-methyl-trans-dodec-2-enoyl-ACP:NAD+ oxidoreductase (A-specific) (EC 1.3.1.0), encoded by unknown gene.
- 10-methyl-dodecanoyl-ACP + Malonyl-acyl-carrierprotein- -> 12-methyl-3-oxo-tetra-decanoyl-ACP + CO2 + ACP in the c0ml. 10-methyl-dodecanoyl-ACP:malonyl-[acyl-carrier-protein] C-acyltransferase (decarboxylating) (EC 2.3.1.0), encoded by fig|6666666.1000594.peg.2363 and fig|6666666.1000594.peg.2365.
- H+ + 12-methyl-3-oxo-tetra-decanoyl-ACP + NADPH -> 12-methyl-3-hydroxy-tetra-decanoyl-ACP + NADP in the c0ml. 12-methyl-3-oxo-tetra-decanoyl-ACP:NADP+ oxidoreductase (EC 1.1.1.0), encoded by unknown gene.
- 12-methyl-3-hydroxy-tetra-decanoyl-ACP -> H2O + 12-methyl-trans-tetra-dec-2-enoyl-ACP in the c0ml. 12-methyl-3-hydroxy-tetra-decanoyl-ACP hydro-lyase (EC 4.2.1.0), encoded by unknown gene.
- 12-methyl-trans-tetra-dec-2-enoyl-ACP + H+ + NADPH -> NADP + 12-methyl-tetra-decanoyl-ACP in the c0ml. 12-methyl-trans-tetra-dec-2-enoyl-ACP:NADP+ oxidoreductase (A-specific) (EC 1.3.1.0), encoded by unknown gene.
- Malonyl-acyl-carrierprotein- + 12-methyl-tetra-decanoyl-ACP -> 14-methyl-3-oxo-hexa-decanoyl-ACP + CO2 + ACP in the c0ml. 12-methyl-tetra-decanoyl-ACP:malonyl-[acyl-carrier-protein] C-acyltransferase (decarboxylating) (EC 2.3.1.0), encoded by fig|6666666.1000594.peg.2365 and fig|6666666.1000594.peg.2363.
- 14-methyl-3-oxo-hexa-decanoyl-ACP + H+ + NADPH -> 14-methyl-3-hydroxy-hexa-decanoyl-ACP + NADP in the c0ml. 14-methyl-3-oxo-hexa-decanoyl-ACP:NADP+ oxidoreductase (EC 1.1.1.0), encoded by unknown gene.
- 14-methyl-3-hydroxy-hexa-decanoyl-ACP -> H2O + 14-methyl-trans-hexa-dec-2-enoyl-ACP in the c0ml. 14-methyl-3-hydroxy-hexa-decanoyl-ACP hydro-lyase (EC 4.2.1.0), encoded by unknown gene.
- 14-methyl-trans-hexa-dec-2-enoyl-ACP + H+ + NADPH -> 14-methyl-hexa-decanoyl-ACP + NADP in the c0ml. 14-methyl-trans-hexa-dec-2-enoyl-ACP:NADP+ oxidoreductase (A-specific) (EC 1.3.1.0), encoded by unknown gene.
- 4-methyl-pentanoyl-ACP + Malonyl-acyl-carrierprotein- -> 6-methyl-3-oxo-heptanoyl-ACP + CO2 + ACP in the c0ml. 4-methyl-pentanoyl-ACP:malonyl-[acyl-carrier-protein] C-acyltransferase (decarboxylating) (EC 2.3.1.0), encoded by fig|6666666.1000594.peg.2363 and fig|6666666.1000594.peg.2365.
- 6-methyl-heptanoyl-ACP + Malonyl-acyl-carrierprotein- -> 8-methyl-3-oxo-nonanoyl-ACP + CO2 + ACP in the c0ml. 6-methyl-heptanoyl-ACP:malonyl-[acyl-carrier-protein] C-acyltransferase (decarboxylating) (EC 2.3.1.0), encoded by fig|6666666.1000594.peg.2365 and fig|6666666.1000594.peg.2363.
- 12-methyl-tridecanoyl-ACP + Malonyl-acyl-carrierprotein- -> 14-methyl-3-oxo-pentadecanoyl-ACP + CO2 + ACP in the c0ml. 12-methyl-tridecanoyl-ACP:malonyl-[acyl-carrier-protein] C-acyltransferase (decarboxylating) (EC 2.3.1.0), encoded by fig|6666666.1000594.peg.2363 and fig|6666666.1000594.peg.2365.
- 5-methyl-hexanoyl-ACP + Malonyl-acyl-carrierprotein- -> 7-methyl-3-oxo-octanoyl-ACP + CO2 + ACP in the c0ml. 5-methyl-hexanoyl-ACP:malonyl-[acyl-carrier-protein] C-acyltransferase (decarboxylating) (EC 2.3.1.0), encoded by fig|6666666.1000594.peg.2365 and fig|6666666.1000594.peg.2363.
- H+ + 7-methyl-3-oxo-octanoyl-ACP + NADPH -> 7-methyl-3-hydroxy-octanoyl-ACP + NADP in the c0ml. 7-methyl-3-oxo-octanoyl-ACP:NADP+ oxidoreductase (EC 1.1.1.0), encoded by unknown gene.
- 7-methyl-3-hydroxy-octanoyl-ACP -> 7-methyl-trans-oct-2-enoyl-ACP + H2O in the c0ml. 7-methyl-3-hydroxy-octanoyl-ACP hydro-lyase (EC 4.2.1.0), encoded by unknown gene.
- 7-methyl-trans-oct-2-enoyl-ACP + NADPH + H+ -> NADP + 7-methyl-octanoyl-ACP in the c0ml. 7-methyl-trans-oct-2-enoyl-ACP:NADP+ oxidoreductase (A-specific) (EC 1.3.1.0), encoded by unknown gene.
- 4-methyl-hexanoyl-ACP + Malonyl-acyl-carrierprotein- -> 6-methyl-3-oxo-octanoyl-ACP + CO2 + ACP in the c0ml. 4-methyl-hexanoyl-ACP:malonyl-[acyl-carrier-protein] C-acyltransferase (decarboxylating) (EC 2.3.1.0), encoded by fig|6666666.1000594.peg.2365 and fig|6666666.1000594.peg.2363.
- NADPH + 6-methyl-3-oxo-octanoyl-ACP + H+ -> 6-methyl-3-hydroxy-octanoyl-ACP + NADP in the c0ml. 6-methyl-3-oxo-octanoyl-ACP:NADP+ oxidoreductase (EC 1.1.1.0), encoded by unknown gene.
- 6-methyl-3-hydroxy-octanoyl-ACP -> 6-methyl-trans-oct-2-enoyl-ACP + H2O in the c0ml. 6-methyl-3-hydroxy-octanoyl-ACP hydro-lyase (EC 4.2.1.0), encoded by unknown gene.
- 6-methyl-trans-oct-2-enoyl-ACP + H+ + NADPH -> 6-methyl-octanoyl-ACP + NADP in the c0ml. 6-methyl-trans-oct-2-enoyl-ACP:NADP+ oxidoreductase (A-specific) (EC 1.3.1.0), encoded by unknown gene.
- hexadecanoyl-acp + Malonyl-acyl-carrierprotein- -> 3-Oxooctodecanoyl-ACP + CO2 + ACP in the c0ml. 3-Oxooctodecanoyl-ACP:malonyl-[acyl-carrier-protein] C-acyltransferase (decarboxylating) (EC 2.3.1.0), encoded by fig|6666666.1000594.peg.2363 and fig|6666666.1000594.peg.2365.
- 8-methyl-nonanoyl-ACP + Malonyl-acyl-carrierprotein- -> 10-methyl-3-oxo-undecanoyl-ACP + CO2 + ACP in the c0ml. 8-methyl-nonanoyl-ACP:malonyl-[acyl-carrier-protein] C-acyltransferase (decarboxylating) (EC 2.3.1.0), encoded by fig|6666666.1000594.peg.2363 and fig|6666666.1000594.peg.2365.
- 10-methyl-undecanoyl-ACP + Malonyl-acyl-carrierprotein- -> 12-methyl-3-oxo-tridecanoyl-ACP + CO2 + ACP in the c0ml. 10-methyl-undecanoyl-ACP:malonyl-[acyl-carrier-protein] C-acyltransferase (decarboxylating) (EC 2.3.1.0), encoded by fig|6666666.1000594.peg.2365 and fig|6666666.1000594.peg.2363.
- 7 Malonyl-acyl-carrierprotein- + 16 NADPH + Acetoacetyl-ACP + 15 H+ -> 16 NADP + 7 CO2 + 8 H2O + 7 ACP + Octadecanoyl-ACP in the c0ml. Fatty acid biosynthesis n C18 0, encoded by unknown gene.
- Octadecanoyl-ACP + H+ + Glycerol-3-phosphate -> 1-octadecanoyl-sn-glycerol + ACP in the c0ml. glycerol-3-phosphate acyltransferase (C18:0) (EC 2.3.1.15), encoded by unknown gene.
- 2 H+ + Octadecanoyl-ACP + 1-octadecanoyl-sn-glycerol -> 1,2-dioctadecanoyl-sn-glycerol + ACP in the c0ml. 1-octadecanoyl-sn-glycerol 3-phosphate O-acyltransferase (n-C18:0) (EC 2.3.1.51), encoded by unknown gene.
- 1,2-dioctadecanoyl-sn-glycerol + CTP <-> CDP-1,2-dioctadecanoylglycerol + PPi + H+ in the c0ml. CDP-diacylglycerol synthetase (n-C18:0) (EC 2.7.7.41), encoded by fig|6666666.1000594.peg.195.
- Glycerol-3-phosphate + CDP-1,2-dioctadecanoylglycerol <-> Phosphatidylglycerophosphate + CMP in the c0ml. Phosphatidylglycerol synthase (n-C18:0) (EC 2.7.8.5), encoded by fig|6666666.1000594.peg.153.
- H2O + Phosphatidylglycerophosphate -> Phosphatidylglycerol + H+ + Phosphate in the c0ml. phosphatidylglycerol phosphate phosphatase (n-C18:0) (EC 3.1.3.27), encoded by unknown gene.
- 2 Phosphatidylglycerol -> Stearoylcardiolipin (B. + Glycerol in the c0ml. stearoyl-cardiolipin synthase, encoded by unknown gene.
- CDP-1,2-dioctadecanoylglycerol + L-Serine -> CMP + phosphatidylserine + 2 H+ in the c0ml. Phosphatidylserine syntase (n-C18:0) (EC 2.7.8.8), encoded by unknown gene.
- phosphatidylserine + 2 H+ -> phosphatidylethanolamine + CO2 in the c0ml. Phosphatidylserine decarboxylase (n-C18:0) (EC 4.1.1.65), encoded by unknown gene.
- H+ + NADPH + 5-methyl-3-oxo-hexanoyl-ACP -> 5-methyl-3-hydroxy-hexanoyl-ACP + NADP in the c0ml. 5-methyl-3-oxo-hexanoyl-ACP:NADP+ oxidoreductase (EC 1.1.1.0), encoded by unknown gene.
- 5-methyl-3-hydroxy-hexanoyl-ACP -> 5-methyl-trans-hex-2-enoyl-ACP + H2O in the c0ml. 5-methyl-3-hydroxy-hexanoyl-ACP hydro-lyase (EC 4.2.1.0), encoded by unknown gene.
- NADPH + 5-methyl-trans-hex-2-enoyl-ACP + H+ -> NADP + 5-methyl-hexanoyl-ACP in the c0ml. 5-methyl-trans-hex-2-enoyl-ACP:NADP+ oxidoreductase (A-specific) (EC 1.3.1.0), encoded by unknown gene.
- H+ + 4-methyl-3-oxo-hexanoyl-ACP + NADPH -> 4-methyl-3-hydroxy-hexanoyl-ACP + NADP in the c0ml. 4-methyl-3-oxo-hexanoyl-ACP:NADP+ oxidoreductase (EC 1.1.1.0), encoded by unknown gene.
- 4-methyl-3-hydroxy-hexanoyl-ACP -> 4-methyl-trans-hex-2-enoyl-ACP + H2O in the c0ml. 4-methyl-3-hydroxy-hexanoyl-ACP hydro-lyase (EC 4.2.1.0), encoded by unknown gene.
- 4-methyl-trans-hex-2-enoyl-ACP + H+ + NADPH -> 4-methyl-hexanoyl-ACP + NADP in the c0ml. 4-methyl-trans-hex-2-enoyl-ACP:NADP+ oxidoreductase (A-specific) (EC 1.3.1.0), encoded by unknown gene.
- Citrate <-> Isocitrate in the c0ml. citrate hydroxymutase (EC 4.2.1.3), encoded by fig|6666666.1000594.peg.1978 and unknown genes and fig|6666666.1000594.peg.1978 and unknown gene.
- (S,S)-2,3-Butanediol + NAD <-> (S)-Acetoin + NADH + H+ in the c0ml. (S,S)-Butane-2,3-diol:NAD+ oxidoreductase, encoded by fig|6666666.1000594.peg.112.
- -> DNA in the c0ml. DNA replication, encoded by (fig|6666666.1000594.peg.2325 or fig|6666666.1000594.peg.853) and unknown gene and fig|6666666.1000594.peg.1931 and fig|6666666.1000594.peg.829 and fig|6666666.1000594.peg.596 and fig|6666666.1000594.peg.505 and fig|6666666.1000594.peg.451 and fig|6666666.1000594.peg.825 and unknown genes and fig|6666666.1000594.peg.2038 and unknown genes and fig|6666666.1000594.peg.824 and fig|6666666.1000594.peg.2031 and unknown genes and fig|6666666.1000594.peg.828 and fig|6666666.1000594.peg.1463 and unknown genes.
- GTP + Sulfate + H2O + ATP <-> GDP + APS + Phosphate + PPi + H+ in the c0ml. Sulfate adenyltransferase, encoded by fig|6666666.1000594.peg.2301 and fig|6666666.1000594.peg.2300.
- APS + trdrd -> AMP + H+ + Sulfite + trdox in the c0ml. AMP sulfite thioredoxin disulfide oxidoreductaseadenosine 5 phosphosulfate forming (EC 1.8.4.10), encoded by fig|6666666.1000594.peg.2302 and unknown gene.
- 3 Oxidizedferredoxin + 3 H2O + H2S <-> 3 Reducedferredoxin + 6 H+ + Sulfite in the c0ml. sulphite reductase (EC 1.8.7.1), encoded by fig|6666666.1000594.peg.2303 or fig|6666666.1000594.peg.2304.
- NADP + H+ + Reducedferredoxin <-> NADPH + Oxidizedferredoxin in the c0ml. Ferredoxin:NADP+ oxidoreductase (EC 1.18.1.2), encoded by fig|6666666.1000594.peg.1506 or fig|6666666.1000594.peg.2296.
- Citramalate + H+ + Succinyl-CoA <-> Citramalyl-CoA + Succinate in the c0ml. Succinyl-CoA:citramalate CoA-transferase (EC 2.8.3.7), encoded by fig|6666666.1000594.peg.1129.
- Fumarate + Menaquinol <-> Succinate + Menaquinone in the c0ml. fumarate reductase (EC 1.3.99.1), encoded by fig|6666666.1000594.peg.392 or (fig|6666666.1000594.peg.390 and unknown genes and fig|6666666.1000594.peg.391) or (fig|6666666.1000594.peg.393 and fig|6666666.1000594.peg.392).
- Fumarate + 2-Demethylmenaquinol <-> Succinate + 2-Demethylmenaquinone in the c0ml. fumarate reductase (EC 1.3.99.1), encoded by fig|6666666.1000594.peg.392 or (fig|6666666.1000594.peg.390 and unknown gene and fig|6666666.1000594.peg.391 and unknown genes or (fig|6666666.1000594.peg.393 and fig|6666666.1000594.peg.392).
- 2-Demethylmenaquinone + NADH + H+ -> 2-Demethylmenaquinol + NAD in the c0ml. quinone reductase (EC 1.6.5.2, 1.6.5.3), encoded by fig|6666666.1000594.peg.374.
- Glycolate + 2-Demethylmenaquinone -> Glyoxalate + 2-Demethylmenaquinol in the c0ml. Glycolate oxidase, encoded by fig|6666666.1000594.peg.963 and unknown genes.
- H2O + NAD + Glyoxalate <-> Oxalate + NADH + 2 H+ in the c0ml. aldehyde dehydrogenase (glyoxylate, NAD), encoded by fig|6666666.1000594.peg.765 or fig|6666666.1000594.peg.1046.
- Glycolate + Ubiquinone-8 <-> Glyoxalate + Ubiquinol-8 in the c0ml. Glycolate oxidase, encoded by unknown gene and fig|6666666.1000594.peg.963 and unknown gene.
- S-Adenosyl-L-methionine + 2-Demethylmenaquinone -> H+ + Menaquinone + S-Adenosyl-homocysteine in the c0ml. S-adenosylmethione:2-demethylmenaquinone methyltransferase, encoded by unknown gene.
- Phospholipid olefinic fatty acid + S-Adenosyl-L-methionine <-> Phospholipid methylene fatty acid + S-Adenosyl-homocysteine + H+ in the c0ml. S Adenosyl L methionine unsaturated phospholipid methyltransferase methenylating (EC 2.1.1.16), encoded by fig|6666666.1000594.peg.974.
- trans-Aconitate + S-Adenosyl-L-methionine <-> (E)-3-(Methoxycarbonyl)pent-2-enedioate + S-Adenosyl-homocysteine in the c0ml. S adenosyl L methionine E prop 1 ene 1 2 3 tricarboxylate 2 O methyltransferase (EC 2.1.1.144), encoded by fig|6666666.1000594.peg.2160.
- Menaquinone + NADH + H+ -> Menaquinol + NAD in the c0ml. NADH dehydrogenase (menaquinone-8 & 0 protons) (EC 1.6.5.3), encoded by fig|6666666.1000594.peg.374.
- L-Malate + Menaquinone -> Oxaloacetate + Menaquinol in the c0ml. Malate dehydrogenase (menaquinone 8 as acceptor) (EC 1.1.99.16), encoded by fig|6666666.1000594.peg.19 or fig|6666666.1000594.peg.2447 or fig|6666666.1000594.peg.20.
- L-Lactate + Menaquinone -> Pyruvate + Menaquinol in the c0ml. L-Lactate dehydrogenase (menaquinone) (EC 1.1.2.3), encoded by fig|6666666.1000594.peg.1039.
- ALCTT + TPP <-> Pyruvate + 2-Hydroxyethyl-ThPP in the c0ml. 2-Acetolactate pyruvate-lyase (carboxylating) (EC 2.2.1.6), encoded by (fig|6666666.1000594.peg.6 or fig|6666666.1000594.peg.2440 or fig|6666666.1000594.peg.5 or fig|6666666.1000594.peg.7) and (fig|6666666.1000594.peg.2439 or fig|6666666.1000594.peg.4 or fig|6666666.1000594.peg.3).